Oxidative Phosphorylation in Neisseria shayeganii 871
Subsystem of EMBL GEMs Neisseria shayeganii 871, a genome-scale metabolic model of Neisseria shayeganii 871. It holds 12 reactions and 13 genes.
The model file names no subsystems; reactions are grouped by the subsystem or pathway that their identifiers have in BiGG, VMH, KEGG or MetaCyc, so a group may be only a fragment of its pathway.

reaction | equation | compartment | EC | gene rule | PMID
Calcium transport via ABC system | ATP [cytosol] + H2O [cytosol] + Calcium [extracellular space] -> ADP [cytosol] + Calcium [cytosol] + H+ [cytosol] + Phosphate [cytosol] | several | 3.6.3.8 | - | -
Cytochrome c oxidase, synechocystis (2 protons) | 4 H+ [cytosol] + 0.5 O2 [periplasm] + 2 Ferrocytochrome c6 [periplasm] -> 2 H+ [periplasm] + H2O [periplasm] + 2 Ferricytochrome c6 [periplasm] | several | - | - | -
Dimethyl sulfoxide reductase (Demethylmenaquinol 8) | 2-Demethylmenaquinol 8 [cytosol] + Dimethyl sulfoxide [extracellular space] -> 2-Demethylmenaquinone 8 [cytosol] + Dimethyl sulfide [extracellular space] + H2O [extracellular space] | several | - | - | -
L-Lactate dehydrogenase (ubiquinone) | L-Lactate + Ubiquinone-8 -> Pyruvate + Ubiquinol-8 | cytosol | 1.1.2.3 | WP_040660297.1 | -
L-Lactate dehydrogenase (menaquinone) | L-Lactate + Menaquinone 8 -> Menaquinol 8 + Pyruvate | cytosol | 1.1.2.3 | WP_040660297.1 | -
NADH dehydrogenase (menaquinone-8 & 0 protons) | H+ + Menaquinone 8 + NADH -> Menaquinol 8 + NAD+ | cytosol | - | WP_009119345.1 | -
NADPH Quinone Reductase (Menaquinone-8) | H+ + Menaquinone 8 + NADPH -> Menaquinol 8 + NADP+ | cytosol | - | WP_009119345.1 | -
Succinate dehyrdogenase | FADH2 + Ubiquinone-8 -> FAD + Ubiquinol-8 | cytosol | - | WP_009118266.1 and WP_009118267.1 and WP_009118268.1 and WP_040660024.1 | -
Succinate dehydrogenase (irreversible) | Ubiquinone-8 + Succinate -> Fumarate + Ubiquinol-8 | cytosol | - | WP_009118266.1 and WP_009118267.1 and WP_009118268.1 and WP_040660024.1 | -
Thioredoxin reductase (NADPH) | H+ + NADPH + Oxidized thioredoxin -> NADP+ + Reduced thioredoxin | cytosol | 1.8.1.9 | WP_009119226.1 or WP_009119908.1 or WP_040660026.1 or (WP_009117872.1 and WP_040660026.1) or (WP_009119908.1 and WP_040660026.1) | -
CYO1b | 0.5 O2 + 2 Ferrocytochrome c C42H53FeN8O6S2 -> H2O + 2 Ferricytochrome c | cytosol | - | - | -
CYO1 KT | 2 H+ [cytosol] + Ubiquinol-8 [cytosol] + 2 Ferricytochrome c [cytosol] -> Ubiquinone-8 [cytosol] + 2 H+ [periplasm] + 2 Ferrocytochrome c C42H53FeN8O6S2 [cytosol] | several | - | WP_009118902.1 and WP_009118903.1 and WP_009118904.1 | -

Genes: WP_009118902.1, WP_009118903.1, WP_009118904.1, WP_040660297.1, WP_009119345.1, WP_009118266.1, WP_009118267.1, WP_009118268.1, WP_040660024.1, WP_009119226.1, WP_009119908.1, WP_040660026.1, WP_009117872.1